One subsystem of AGORA2 Escherichia coli 2741950, a genome-scale metabolic model of Escherichia coli 2741950, version 2.01: 3 reactions and 2 genes.

1. 6, 7-Dihydropteridine Reductase, EC 1.5.1.34
   6,7-dihydrobiopterin + H+ + NADH -> NAD+ + 5,6,7,8-tetrahydrobiopterin  (cytosol)
   Genes: EC2741950_RS04510

2. GTP Cyclohydrolase I, EC 3.5.4.16
   GTP + H2O -> 7,8-dihydroneopterin 3-triphosphate(4-) + Formate + H+  (cytosol)
   Genes: 1116009.3.2656_1.peg

3. NADPH:6, 7-Dihydropteridine Oxidoreductase Ec:1.5.1.34
   6,7-dihydrobiopterin + H+ + NADPH -> NADP+ + 5,6,7,8-tetrahydrobiopterin  (cytosol)
   Genes: EC2741950_RS04510

Subsystem: Tetrahydrobiopterin metabolism